A KEGG organism pathway
Organism: Variovorax sp. EBFNA2 (Prokaryotes > Bacteria > Betaproteobacteria > Variovorax)
Derived from the reference map by orthology, which does not show that the pathway is active here.
Only part of this genome's gene assignments is listed here.

## Genes
- ligD (RZE79_12630): bifunctional non-homologous end joining protein LigD [K01971; EC 6.5.1.1]
- ligD (RZE79_32515): bifunctional non-homologous end joining protein LigD [K01971; EC 6.5.1.1]
- RZE79_32510: Ku protein [K10979]

Name of this pathway: Non-homologous end-joining - Variovorax sp. EBFNA2
KEGG pathway vae03450
Class: Genetic Information Processing > Replication and repair

Nonhomologous end joining (NHEJ) eliminates DNA double-strand breaks (DSBs) by direct ligation. NHEJ involves binding of the KU heterodimer to double-stranded DNA ends, recruitment of DNA-PKcs (MRX complex in yeast), processing of ends, and recruitment of the DNA ligase IV (LIG4)-XRCC4 complex, which brings about ligation. A recent study shows that bacteria accomplish NHEJ using just two proteins (Ku and DNA ligase), whereas eukaryotes require many factors. NHEJ repairs DSBs at all stages of the cell cycle, bringing about the ligation of two DNA DSBs without the need for sequence homology, and so is error-prone.
